Pathway: Sulfur relay system - Haemophilus influenzae KR494 (serotype f)
KEGG pathway hik04122
Organism: Haemophilus influenzae KR494 (serotype f) (Prokaryotes > Bacteria > other Gammaproteobacteria > Haemophilus)
Genes are placed on KEGG's reference pathway by orthology. The organism may not use every step.
Class: Genetic Information Processing > Folding, sorting and degradation

Ubiquitin and ubiquitin-like proteins (Ubls) are signalling messengers that control many cellular functions, such as cell proliferation, apoptosis, and DNA repair. It is suggested that Ub-protein modification evolved from prokaryotic sulfurtransfer systems. Molybdenum cofactor (Moco) and thiamin are sulfur-containing cofactors whose biosynthesis includes a key sulfur transfer step that uses unique sulfur carrier proteins, MoaD and ThiS. Ubiquitin, MoaD, and ThiS are all structurally related proteins whose C-termini are activated through adenylation by homologous E1-like enzymes. s2T biosynthesis may share similar chemistry with Moco and thiamin synthesis. In Saccharomyces cerevisiae, Urm1 and Uba4 function as part of a ubl protein conjugation system, though they have sequence homology to bacterial sulfur-transfer enzymes and the ability to function in sulfur transfer.

Interactions and regulation (reference wiring, genes placed by orthology)
moaD binds moeB.
moaD activates moaE.
iscS activates moeB.
tusD activates tusC and tusE.
tusE activates mnmA by binding.
iscS activates thiI.

Genes
mnmA (HifGL_000798): tRNA-specific 2-thiouridylase mnmA [K00566; EC 2.8.1.13]
thiI (HifGL_001190): thiamine biosynthesis protein ThiI [K03151; EC 2.8.1.4]
moaE (HifGL_001338): molybdopterin synthase catalytic subunit [K03635; EC 2.8.1.12]
moaD (HifGL_001339): sulfur-carrier protein [K03636]
moaC (HifGL_001340): molybdenum cofactor biosynthesis protein C [K03637; EC 4.6.1.17]
moaA (HifGL_001341): molybdenum cofactor biosynthesis protein A [K03639; EC 4.1.99.22]
mog (HifGL_000109): molybdenum cofactor biosynthesis protein [K03831; EC 2.7.7.75]
iscS (HifGL_001708): cysteine desulfurase IscS [K04487; EC 2.8.1.7]
tusD (HifGL_000217): tRNA 2-thiouridine synthesizing protein D [K07235; EC 2.8.1.-]
tusC (HifGL_000218): tRNA 2-thiouridine synthesizing protein C [K07236]
tusE (HifGL_001116): tRNA 2-thiouridine synthesizing protein E [K11179; EC 2.8.1.-]
moeB (HifGL_001204): molybdopterin biosynthesis protein MoeB [K21029; EC 2.7.7.80]
